Cardiolipin Biosynthesis CL(i-12:0/i-12:0/a-21:0/i-24:0) (SMP0051151, PW052059)

Organism: Homo sapiens
Category: Disease

Description:
Cardiolipin (CL) is an important component of the inner mitochondrial membrane where it constitutes about 20% of the total lipid composition. It is essential for the optimal function of numerous enzymes that are involved in mitochondrial energy metabolism. (Wikipedia) Cardiolipin biosynthesis occurs mainly in the mitochondria, but there also exists an alternative synthesis route for CDP-diacylglycerol that takes place in the endoplasmic reticulum. This second route may supplement this pathway. All membrane-localized enzymes are coloured dark green in the image. First, dihydroxyacetone phosphate (or glycerone phosphate) from glycolysis is used by the cytosolic enzyme glycerol-3-phosphate dehydrogenase [NAD(+)] to synthesize sn-glycerol 3-phosphate. Second, the mitochondrial outer membrane enzyme glycerol-3-phosphate acyltransferase esterifies an acyl-group to the sn-1 position of sn-glycerol 3-phosphate to form 1-acyl-sn-glycerol 3-phosphate (lysophosphatidic acid or LPA). Third, the enzyme 1-acyl-sn-glycerol-3-phosphate acyltransferase converts LPA into phosphatidic acid (PA or 1,2-diacyl-sn-glycerol 3-phosphate) by esterifying an acyl-group to the sn-2 position of the glycerol backbone. PA is then transferred to the inner mitochondrial membrane to continue cardiolipin synthesis. Fourth, magnesium-dependent phosphatidate cytidylyltransferase catalyzes the conversion of PA into CDP-diacylglycerol. Fifth, CDP-diacylglycerol--glycerol-3-phosphate 3-phosphatidyltransferase synthesizes phosphatidylglycerophosphate (PGP). Sixth, phosphatidylglycerophosphatase and protein-tyrosine phosphatase dephosphorylates PGP to form phosphatidylglycerol (PG). Last, cardiolipin synthase catalyzes the synthesis of cardiolipin by transferring a phosphatidyl group from a second CDP-diacylglycerol to PG. It requires a divalent metal cation cofactor. Newly synthesized cardiolipins undergo remodeling, a process carried out by the enzyme tafazzin. A mutated tafazzin gene disrupts this post-synthetic remodeling and causes Barth syndrome (BTHS), an X-linked human disease (PMID: 16973164). BTHS patients seem to lack acyl specificity and consequently, many potential cardiolipin species can exist (PMID: 16226238).

Reactions:
1. NADH + Dihydroxyacetone phosphate + Hydrogen Ion => NAD + Glycerol 3-phosphate; enzyme: Glycerol-3-phosphate dehydrogenase [NAD(+)], cytoplasmic (GPD1)
2. Isododecanoyl-CoA + Glycerol 3-phosphate => Coenzyme A + LPA(i-12:0/0:0); enzyme: Glycerol-3-phosphate acyltransferase 1, mitochondrial (GPAM)
3. LPA(i-12:0/0:0) + Isododecanoyl-CoA => Coenzyme A + PA(i-12:0/i-12:0); enzyme: 1-acyl-sn-glycerol-3-phosphate acyltransferase epsilon (AGPAT5)
4. PA(i-12:0/i-12:0) + Cytidine triphosphate => Pyrophosphate + CDP-DG(i-12:0/i-12:0); enzyme: Phosphatidate cytidylyltransferase 2 (CDS2); EC 2.7.7.41
5. CDP-DG(i-12:0/i-12:0) + Glycerol 3-phosphate => Cytidine monophosphate + PGP(i-12:0/i-12:0); enzyme: CDP-diacylglycerol--glycerol-3-phosphate 3-phosphatidyltransferase, mitochondrial (PGS1); EC 2.7.8.5
6. Water + PGP(i-12:0/i-12:0) => PG(i-12:0/i-12:0) + Phosphate; enzyme: Phosphatidylglycerophosphatase and protein-tyrosine phosphatase 1 (PTPMT1)
7. PG(i-12:0/i-12:0) + CDP-DG(a-21:0/i-24:0) => Cytidine monophosphate + CL(i-12:0/i-12:0/a-21:0/i-24:0); enzyme: Cardiolipin synthase (CRLS1)

Linked pathways:
Glycolysis via Dihydroxyacetone phosphate

Proteins:
Phosphatidate cytidylyltransferase 2 (CDS2, O95674); Cardiolipin synthase (CRLS1, Q9UJA2); CDP-diacylglycerol--glycerol-3-phosphate 3-phosphatidyltransferase, mitochondrial (PGS1, Q32NB8); Glycerol-3-phosphate acyltransferase 1, mitochondrial (GPAM, Q9HCL2); Glycerol-3-phosphate dehydrogenase [NAD(+)], cytoplasmic (GPD1, P21695); Phosphatidylglycerophosphatase and protein-tyrosine phosphatase 1 (PTPMT1, Q8WUK0); 1-acyl-sn-glycerol-3-phosphate acyltransferase epsilon (AGPAT5, Q9NUQ2)

Metabolites:
CDP-DG(a-21:0/i-24:0); CDP-DG(i-12:0/i-12:0); CL(i-12:0/i-12:0/a-21:0/i-24:0); Coenzyme A; Cytidine monophosphate; Cytidine triphosphate; Dihydroxyacetone phosphate; Glycerol 3-phosphate; Hydrogen Ion; Isododecanoyl-CoA; LPA(i-12:0/0:0); NAD; NADH; PA(i-12:0/i-12:0); PG(i-12:0/i-12:0); PGP(i-12:0/i-12:0); Phosphate; Pyrophosphate; Water

References:
PMID 16678169, PMID 21173190, PMID 22409430, PMID 18238778, PMID 16460752, PMID 24549054, PMID 7772607, PMID 14702039, PMID 17974005